ArabidopsisCoreModel (emilpaulitz/PCM): Lipopolysaccharide Biosynthesis / Recycling
Organism: Arabidopsis thaliana
5 reactions and 5 genes.
The model file names no subsystems; reactions are grouped by the subsystem or pathway that their identifiers have in BiGG, VMH, KEGG or MetaCyc, so a group may be only a fragment of its pathway.

reaction | equation | compartment | EC | gene rule | PMID
UDP-N-acetylglucosamine acyltransferase | (3R)-3-Hydroxytetradecanoyl-[acyl-carrier protein] + UDP-N-acetyl-alpha-D-glucosamine <=> Acyl-carrier protein + UDP-3-O-(3-hydroxytetradecanoyl)-N-acetylglucosamine | chloroplast | 2.3.1.129 | sll0379 | -
UDP-3-O-acetylglucosamine deacetylase | H2O + UDP-3-O-(3-hydroxytetradecanoyl)-N-acetylglucosamine => Acetate + UDP-3-O-(3-hydroxytetradecanoyl)-D-glucosamine | chloroplast | 3.5.1.- | sll1508 | -
UDP-3-O-(3-hydroxymyristoyl)glucosamine acyltransferase | (3R)-3-Hydroxytetradecanoyl-[acyl-carrier protein] + UDP-3-O-(3-hydroxytetradecanoyl)-D-glucosamine => H+ + Acyl-carrier protein + UDP-2,3-bis(3-hydroxytetradecanoyl)glucosamine | chloroplast | 2.3.1.- | slr0776 | -
Lipid A disaccaride synthase | Lipid X + UDP-2,3-bis(3-hydroxytetradecanoyl)glucosamine => H+ + UDP + Lipid A disaccharide | chloroplast | 2.4.1.182 | slr0015 and slr1677 | -
UDP-sugar hydrolase | H2O + UDP-2,3-bis(3-hydroxytetradecanoyl)glucosamine => 2 H+ + Lipid X + UMP | chloroplast | 3.6.1.54 | - | -